459472.19 (emmamglass/ProbioticsAndWomensHealth): Nitrotoluene degradation
Organism: Planococcus glaciei
4 reactions and 2 genes.
The model file names no subsystems; reactions are grouped by the subsystem or pathway that their identifiers have in BiGG, VMH, KEGG or MetaCyc, so a group may be only a fragment of its pathway.
Gene identifiers with a prefix, such as mpl:Mpal_1679, appear to be sequence matches in KEGG and can belong to other species.

reaction | equation | compartment | EC | gene rule | PMID
rxn07804_c: rxn07804 | Trinitrotoluene + 2 NADPH + 2 H+ <=> 4-Hydroxylamino-2,6-dinitrotoluene + H2O + 2 NADP | cytosol | 1.-.-.- | mpl:Mpal_1679 | -
rxn07807_c: rxn07807 | 2 NADH + 2 H+ + Trinitrotoluene <=> H2O + 2 NAD + 4-Hydroxylamino-2,6-dinitrotoluene | cytosol | 1.-.-.- | mpl:Mpal_1679 | -
rxn07832_c: rxn07832 | 2 NADH + 2 H+ + Trinitrotoluene <=> 2-Hydroxylamino-4,6-dinitrotoluene + H2O + 2 NAD | cytosol | 1.-.-.- | mpl:Mpal_1679 | -
rxn07826_c: acetyl-CoA:2,4-diamino-6-nitrotoluene N-acetyltransferase | 2,4-Diamino-6-nitrotoluene + Acetyl-CoA => 4-Acetamido-2-amino-6-nitrotoluene + CoA | cytosol | 2.3.1.5 | pjd:Pjdr2_3277 | -